A KEGG organism pathway
Organism: Mannheimia haemolytica D153 (Prokaryotes > Bacteria > other Gammaproteobacteria > Mannheimia)
Genes are placed on KEGG's reference pathway by orthology. The organism may not use every step.

[Interactions and regulation (reference wiring, genes placed by orthology)]
  Orthophosphate is linked to the complex of F382_01665 [pstB] + F382_01660 [pstA] + F382_01655 [pstC] + F382_01650 [pstS] (relation type not given).
  Capsular polysaccharide is linked to the complex of F382_08080 [kpsM] + F382_08075 [kpsT] + F382_08085 [kpsE] (relation type not given).
  L-Arginine is linked to the complex of F382_04400 [artP] + F382_04390 [artQ] + artM + F382_04395 [artI]/F382_07380 [artI] (relation type not given).
  Spermidine/Putrescine is linked to the complex of F382_04795 [potA] + potB + potC + potD (relation type not given).
  Thiamine is linked to the complex of thiQ + F382_09915 [thiP] + tbpA (relation type not given).
  Fe3+ is linked to the complex of fbpC/F382_02725 [afuC] + F382_02720 [afuB]/F382_07085 [afuB] + F382_02715 [afuA]/F382_07080 [afuA]/F382_11655 [afuA] (relation type not given).
  Molybdate is linked to the complex of F382_08405 [modF] + F382_11460 [modC] + modB + F382_11450 [modA] (relation type not given).
  L-Cystine is linked to the complex of F382_06100 [tcyC] + F382_06095 [tcyB] + F382_06090 [tcyA] (relation type not given).
  Lipoprotein is linked to the complex of F382_04940 [lolD] + F382_04935 [lolC_E_F]/F382_04945 [lolC_E_F] (relation type not given).
  Lipopolysaccharide is linked to the complex of F382_04710 [lptB] + F382_03910 [lptG] + F382_03915 [lptF] (relation type not given).
  Heme is linked to the complex of F382_06665 [ccmA] + F382_06660 [ccmB] + F382_06655 [ccmC] (relation type not given).
  Maltose/Maltodextrin is linked to the complex of F382_04645 [malK] + malG + malF + malE (relation type not given).
  Galactose oligosaccharide/Cyclomaltodextrin/Maltodextrin is linked to F382_04645 [malK] (relation type not given).
  L-Valine/L-Leucine/L-Isoleucine is linked to F382_01445 [livK] (relation type not given).
  Mannitol/D-Sorbitol is linked to F382_04645 [malK] (relation type not given).
  D-Methionine is linked to the complex of metN + F382_11605 [metI] + metQ/F382_11610 [metQ]/F382_11615 [metQ] (relation type not given).
  Oligopeptide is linked to the complex of F382_04820 [oppF]/F382_12590 [oppF] + oppD/F382_04820 [oppF] + F382_04815 [oppC] + oppB + F382_10495 [oppA] (relation type not given).
  Dipeptide/Heme/5-Aminolevulinate is linked to the complex of dppF + dppD + F382_06685 [dppC] + F382_06680 [dppB] + F382_06675 [dppA] group (F382_06675 [dppA], F382_07860 [dppA], F382_09385 [dppA], F382_09455 [dppA]) (relation type not given).
  alpha,alpha-Trehalose/Maltose is linked to F382_04645 [malK] (relation type not given).
  Phospholipid is linked to the complex of F382_10720 [mlaF] + F382_10725 [mlaE] + F382_10735 [mlaC] + F382_10730 [mlaD] + F382_10740 [mlaB] (relation type not given).
  Fe(III)hydroxamate is linked to the complex of F382_11145 [fhuD] + F382_11150 [fhuC] (relation type not given).
  Zinc cation is linked to the complex of znuC + znuB + znuA (relation type not given).
  Fe2+/Manganese is linked to the complex of F382_10585 [sitB] + F382_10580 [sitD] + F382_10575 [sitC] + F382_10590 [sitA] (relation type not given).
  Methyl beta-D-galactoside is linked to the complex of F382_09375 [mglA] + mglC + F382_09360 [mglB]/F382_09370 [mglB] (relation type not given).
  D-Xylose is linked to the complex of F382_07475 [xylG] + F382_07480 [xylH] + xylF (relation type not given).
  AI-2/D-Ribose/D-Xylose is linked to the complex of F382_07690 [rbsA]/F382_07980 [rbsA]/F382_10265 [rbsA] + rbsC/F382_07695 [rbsC]/F382_07985 [rbsC] + F382_07700 [rbsB]/F382_07990 [rbsB]/F382_10275 [rbsB] (relation type not given).
  myo-Inositol is linked to the complex of F382_06925 [iatA] + F382_06920 [iatP] + F382_06930 [ibpA] (relation type not given).

[Genes]
  F382_11450: molybdate-binding protein [K02020]
  modB (F382_11455): molybdate ABC transporter permease [K02018]
  F382_11460: molybdenum ABC transporter ATP-binding protein [K02017; EC 7.3.2.5]
  F382_08405: molybdenum ABC transporter ATP-binding protein [K05776]
  F382_02715: iron ABC transporter substrate-binding protein [K02012]
  F382_07080: hypothetical protein [K02012]
  F382_11655: iron ABC transporter substrate-binding protein [K02012]
  F382_02720: iron ABC transporter permease [K02011]
  F382_07085: iron ABC transporter permease [K02011]
  F382_02725: ABC transporter [K02010; EC 7.2.2.7]
  fbpC (F382_07090): sugar ABC transporter [K02010; EC 7.2.2.7]
  tbpA (F382_04535): thiamine ABC transporter substrate-binding protein [K02064]
  F382_09915: thiamine transporter [K02063]
  thiQ (F382_09910): thiamine ABC transporter ATP-binding protein [K02062; EC 7.6.2.15]
  potD (F382_12235): putrescine/spermidine ABC transporter substrate-binding protein [K11069]
  potC (F382_04805): putrescine/spermidine ABC transporter permease [K11070]
  potB (F382_04800): putrescine/spermidine ABC transporter permease [K11071]
  F382_04795: spermidine/putrescine ABC transporter ATP-binding protein [K11072; EC 7.6.2.11]
  malE (F382_04650): sugar ABC transporter substrate-binding protein [K10108]
  malF (F382_04655): maltose transporter membrane protein [K10109]
  malG (F382_04660): maltose transporter permease [K10110]
  F382_04645: sugar ABC transporter ATP-binding protein [K10111; EC 7.5.2.-]
  F382_10735: hypothetical protein [K07323]
  F382_10730: toluene ABC transporter substrate-binding protein [K02067]
  F382_10725: ABC transporter permease [K02066]
  F382_10740: hypothetical protein [K07122]
  F382_10720: toluene ABC transporter ATP-binding protein [K02065]
  F382_07700: LacI family transcriptional regulator [K10439]
  F382_07990: hypothetical protein [K10439]
  F382_10275: D-ribose transporter subunit RbsB [K10439]
  F382_07695: sugar ABC transporter permease [K10440]
  F382_07985: ABC transporter permease [K10440]
  rbsC (F382_10270): ribose ABC transporter permease [K10440]
  F382_07690: D-ribose transporter ATP binding protein [K10441; EC 7.5.2.7]
  F382_07980: sugar ABC transporter ATPase [K10441; EC 7.5.2.7]
  F382_10265: D-ribose transporter ATP binding protein [K10441; EC 7.5.2.7]
  F382_10260: D-ribose pyranase [K06726; EC 5.4.99.62]
  F382_09360: methyl-galactoside ABC transporter substrate-binding protein [K10540]
  F382_09370: methyl-galactoside ABC transporter substrate-binding protein [K10540]
  mglC (F382_09380): beta-methylgalactoside transporter [K10541]
  F382_09375: D-ribose transporter ATP binding protein [K10542; EC 7.5.2.11]
  xylF (F382_07470): xylose ABC transporter substrate-binding protein [K10543]
  F382_07480: xylose ABC transporter permease [K10544]
  F382_07475: xylose ABC transporter ATP-binding protein [K10545; EC 7.5.2.10]
  F382_06930: sugar ABC transporter substrate-binding protein [K17208]
  F382_06920: sugar ABC transporter permease [K17209]
  F382_06925: asparaginase [K17210]
  F382_01650: phosphate ABC transporter substrate-binding protein [K02040]
  F382_01655: phosphate ABC transporter permease [K02037]
  F382_01660: phosphate ABC transporter permease [K02038]
  F382_01665: phosphate ABC transporter ATP-binding protein [K02036; EC 7.3.2.1]
  F382_04395: arginine ABC transporter substrate-binding protein [K09997]
  F382_07380: arginine ABC transporter substrate-binding protein [K09997]
  artM (F382_04385): arginine transporter permease subunit ArtM [K09998]
  F382_04390: arginine transporter permease subunit ArtQ [K09999]
  F382_04400: arginine ABC transporter ATP-binding protein [K10000; EC 7.4.2.1]
  F382_06090: amino acid ABC transporter substrate-binding protein [K02424]
  F382_06095: cysteine ABC transporter permease [K10009]
  F382_06100: ABC transporter [K10010; EC 7.4.2.1]
  F382_01445: amino acid ABC transporter [K01999]
  F382_11610: membrane protein [K02073]
  F382_11615: membrane protein [K02073]
  metQ (F382_11620): methionine ABC transporter substrate-binding protein [K02073]
  F382_11605: methionine ABC transporter permease [K02072]
  metN (F382_11600): methionine ABC transporter ATP-binding protein [K02071]
  F382_10495: ABC transporter substrate-binding protein [K15580]
  oppB (F382_04810): peptide ABC transporter permease [K15581]
  F382_04815: peptide ABC transporter permease [K15582]
  oppD (F382_12585): peptide ABC transporter ATP-binding protein [K15583]
  F382_04820: peptide ABC transporter ATPase [K10823, K15583]
  F382_12590: peptide ABC transporter ATP-binding protein [K10823]
  F382_06675: peptide transporter [K12368]
  F382_07860: peptide ABC transporter substrate-binding protein [K12368]
  F382_09385: hypothetical protein [K12368]
  F382_09455: peptide ABC transporter substrate-binding protein [K12368]
  F382_06680: peptide ABC transporter permease [K12369]
  F382_06685: peptide ABC transporter [K12370]
  dppD (F382_06690): peptide ABC transporter ATP-binding protein [K12371]
  dppF (F382_06695): peptide ABC transporter ATP-binding protein [K12372]
  F382_02280: peptide ABC transporter substrate-binding protein [K19226]
  F382_02275: peptide ABC transporter permease [K19227]
  F382_02270: peptide ABC transporter permease [K19228]
  F382_02265: peptide ABC transporter ATP-binding protein [K19229]
  F382_04290: peptide ABC transporter ATP-binding protein [K19230]
  F382_11145: iron ABC transporter substrate-binding protein [K23227]
  F382_11150: ABC transporter [K10829; EC 7.2.2.16]
  znuA (F382_05470): zinc ABC transporter substrate-binding protein [K09815]
  znuB (F382_13325): zinc transporter [K09816]
  znuC (F382_02345): zinc transporter [K09817; EC 7.2.2.20]
  F382_10590: periplasmic chelated iron-binding protein yfeA [K11604]
  F382_10575: membrane protein [K11605]
  F382_10580: iron ABC transporter permease [K11606]
  F382_10585: manganese transporter [K11607]
  F382_08085: capsule polysaccharide transporter [K10107]
  F382_08080: sugar ABC transporter permease [K09688]
  F382_08075: ATP-binding protein [K09689; EC 7.6.2.12]
  F382_04935: transporter [K09808]
  F382_04945: lipoprotein-releasing system transmembrane protein LolC [K09808]
  F382_04940: ABC transporter ATP-binding protein [K09810; EC 7.6.2.-]
  F382_06650: hemagglutination activity protein [K02196]
  F382_06655: heme ABC transporter permease [K02195]
  F382_06660: heme ABC transporter permease [K02194]
  F382_06665: cytochrome C biogenesis protein CcmA [K02193; EC 7.6.2.5]
  F382_03915: lipopolysaccharide ABC transporter permease LptF [K07091]
  F382_03910: lipopolysaccharide ABC transporter permease [K11720]
  F382_04710: lipopolysaccharide ABC transporter ATP-binding protein [K06861; EC 7.5.2.5]
  F382_04740: cell division protein FtsX [K09811]
  F382_04745: cell division protein FtsE [K09812]
  F382_00145: ATP-binding protein [K11085; EC 7.5.2.6]
  F382_07395: peptidase C39 [K11004]
  F382_05145: multidrug ABC transporter ATP-binding protein [K18893]
  F382_02660: glutathione ABC transporter ATP-binding protein [K16012]
  F382_01515: ABC transporter [K05685; EC 7.6.2.-]

Name of this pathway: ABC transporters - Mannheimia haemolytica D153
KEGG pathway mhae02010
Class: Environmental Information Processing > Membrane transport
